The Consensus Genome-Scale Metabolic Model of Yeast (vttresearch/Comp2GPR): Cellular response to anaerobic conditions
Organism: Saccharomyces cerevisiae S288C
3 reactions and 2 genes.

1. soluble fumarate reductase (r_0455), EC 1.3.1.6
   FADH2 + fumarate <-> FAD + H+ + succinate  (cytoplasm)
   Genes: FRD1 [YEL047C] or OSM1 [YJR051W]
   Evidence: PMID 22672422
   Note: model.S(601,351) curated (PR #222)

2. fumarate reductase (FMN) (r_1000), EC 1.3.1.6
   FMNH2 + fumarate <-> FMN + H+ + succinate  (cytoplasm)
   Genes: FRD1 [YEL047C] or OSM1 [YJR051W]
   Evidence: PMID 22672422, 12393208
   Note: MetaNetX ID curated (PR #220) | alternative MetaNetX ID MNXR99636 (PR #220) | model.S(601,767) curated (PR #222)

3. succinate:NAD+ oxidoreductase (r_4264), EC 1.3.1.6
   fumarate + H+ + NADH -> NAD + succinate  (mitochondrion)
   Genes: FRD1 [YEL047C] or OSM1 [YJR051W]
   Note: added after new annotation (PR #142) | rxnDirection curated (PR #227)

Genes: FRD1, OSM1